# Cardiolipin Biosynthesis CL(16:0/18:1(11Z)/20:4(5Z,8Z,11Z,14Z)/20:5(5Z,8Z,11Z,14Z,17Z)) (SMP0083749, PW084767)

Organism: Caenorhabditis elegans
Category: Metabolite Pathway / Metabolic

## Summary
Cardiolipin (CL) is an important component of the inner mitochondrial membrane where it constitutes about 20% of the total lipid composition. It is essential for the optimal function of numerous enzymes that are involved in mitochondrial energy metabolism (Wikipedia). Cardiolipin biosynthesis occurs mainly in the mitochondria, but there also exists an alternative synthesis route for CDP-diacylglycerol that takes place in the endoplasmic reticulum. This second route may supplement this pathway. All membrane-localized enzymes are coloured dark green in the image. First, dihydroxyacetone phosphate (or glycerone phosphate) from glycolysis is used by the cytosolic enzyme glycerol-3-phosphate dehydrogenase [NAD(+)] to synthesize sn-glycerol 3-phosphate. Second, the mitochondrial outer membrane enzyme glycerol-3-phosphate acyltransferase esterifies an acyl-group to the sn-1 position of sn-glycerol 3-phosphate to form 1-acyl-sn-glycerol 3-phosphate (lysophosphatidic acid or LPA). Third, the enzyme 1-acyl-sn-glycerol-3-phosphate acyltransferase converts LPA into phosphatidic acid (PA or 1,2-diacyl-sn-glycerol 3-phosphate) by esterifying an acyl-group to the sn-2 position of the glycerol backbone. PA is then transferred to the inner mitochondrial membrane to continue cardiolipin synthesis. Fourth, magnesium-dependent phosphatidate cytidylyltransferase catalyzes the conversion of PA into CDP-diacylglycerol. Fifth, CDP-diacylglycerol--glycerol-3-phosphate 3-phosphatidyltransferase synthesizes phosphatidylglycerophosphate (PGP). Sixth, phosphatidylglycerophosphatase and protein-tyrosine phosphatase dephosphorylates PGP to form phosphatidylglycerol (PG). Last, cardiolipin synthase catalyzes the synthesis of cardiolipin by transferring a phosphatidyl group from a second CDP-diacylglycerol to PG.

## Reactions
1. NADH + Dihydroxyacetone phosphate + Hydrogen Ion => NAD + Glycerol 3-phosphate; catalyst: Glycerol-3-phosphate dehydrogenase [NAD(+)], cytoplasmic (gpdh-2)
2. Palmityl-CoA + Glycerol 3-phosphate => Coenzyme A + LPA(16:0/0:0); catalyst: Probable glycerol-3-phosphate acyltransferase, mitochondrial (acl-6)
3. LPA(16:0/0:0) + cis-Vaccenoyl-CoA => Coenzyme A + PA(16:0/18:1(11Z)); catalyst: Putative 1-acyl-sn-glycerol-3-phosphate acyltransferase acl-1 (acl-1)
4. Transport: PA(16:0/18:1(11Z)) [Mitochondrial Outer Membrane] => PA(16:0/18:1(11Z)) [Mitochondrial Inner Membrane]
5. Cytidine triphosphate + PA(16:0/18:1(11Z)) => CDP-DG(16:0/18:1(11Z)) + Pyrophosphate; catalyst: Phosphatidate cytidylyltransferase (cdgs-1); EC 2.7.7.41
6. CDP-DG(16:0/18:1(11Z)) + Glycerol 3-phosphate => Cytidine monophosphate + PGP(16:0/18:1(11Z)); catalyst: CDP-diacylglycerol--glycerol-3-phosphate 3-phosphatidyltransferase (pgs-1); EC 2.7.8.5
7. Water + PGP(16:0/18:1(11Z)) => PG(16:0/18:1(11Z)) + Phosphate; catalyst: Uncharacterized protein (F13D11.3)
8. PG(16:0/18:1(11Z)) + CDP-DG(20:4(5Z,8Z,11Z,14Z)/20:5(5Z,8Z,11Z,14Z,17Z)) => Cytidine monophosphate + CL(16:0/18:1(11Z)/20:4(5Z,8Z,11Z,14Z)/20:5(5Z,8Z,11Z,14Z,17Z)); catalyst: Probable cardiolipin synthase (CMP-forming) (crls-1)

## Linked pathways
Glycolysis via Dihydroxyacetone phosphate

## Proteins
Probable glycerol-3-phosphate dehydrogenase 2 (gpdh-2, P34517); Probable cardiolipin synthase (CMP-forming) (crls-1, O01916); Uncharacterized protein (F13D11.3, Q19388); CDP-diacylglycerol--glycerol-3-phosphate 3-phosphatidyltransferase (pgs-1, Q9BL79); Phosphatidate cytidylyltransferase (cdgs-1, P53439); Putative 1-acyl-sn-glycerol-3-phosphate acyltransferase acl-1 (acl-1, Q93841); Probable glycerol-3-phosphate acyltransferase, mitochondrial (acl-6, Q22949)

## Metabolites
CDP-DG(16:0/18:1(11Z)); CDP-DG(20:4(5Z,8Z,11Z,14Z)/20:5(5Z,8Z,11Z,14Z,17Z)); CL(16:0/18:1(11Z)/20:4(5Z,8Z,11Z,14Z)/20:5(5Z,8Z,11Z,14Z,17Z)); Coenzyme A; Cytidine monophosphate; Cytidine triphosphate; Dihydroxyacetone phosphate; Glycerol 3-phosphate; Hydrogen Ion; LPA(16:0/0:0); NAD; NADH; PA(16:0/18:1(11Z)); PG(16:0/18:1(11Z)); PGP(16:0/18:1(11Z)); Palmityl-CoA; Phosphate; Pyrophosphate; Water; cis-Vaccenoyl-CoA

## References
PMID 22409430, PMID 28978773, PMID 26121959, PMID 7906398, PMID 9851916, PMID 24449268